E3M09 (sirno/niche_expansion_data): Mannan Metabolism
Organism: an organism or community that the file does not name
13 reactions and 3 genes.
The model file names no subsystems; reactions are grouped by the subsystem or pathway that their identifiers have in BiGG, VMH, KEGG or MetaCyc, so a group may be only a fragment of its pathway.

1. Hydrolysis of galactomannan (GALMAN4)
   3 H2O + Galactomannan(n=4 repeat units mannose, alpha-1,4 man) -> D-Galactose + 3 D-Mannose  (cytosol)
   Genes: SEED_fig_6666666_304732_peg_471 and SEED_fig_6666666_304732_peg_882

2. Hydrolysis of galactomannan (GALMAN6)
   5 H2O + Galactomannan(n=6 repeat units mannose, alpha-1,4 man) -> 2 D-Galactose + 4 D-Mannose  (cytosol)
   Genes: SEED_fig_6666666_304732_peg_471 and SEED_fig_6666666_304732_peg_882

3. Hydrolysis of galactomannan (extracellular) (GALMAN600a_e)
   149 H2O + Galactomannan (n=600 repeat units mannose, alpha-1,4 man) -> 150 Galactomannan(n=4 repeat units mannose, alpha-1,4 man)  (extracellular space)
   Genes: SEED_fig_6666666_304732_peg_553

4. Hydrolysis of galactomannan (extracellular) (GALMAN600b_e)
   99 H2O + Galactomannan (n=600 repeat units mannose, alpha-1,4 man) -> 100 Galactomannan(n=6 repeat units mannose, alpha-1,4 man)  (extracellular space)
   Genes: SEED_fig_6666666_304732_peg_553

5. Hydrolysis of galactomannan (extracellular) (GALMAN600c_e)
   124 H2O + Galactomannan (n=600 repeat units mannose, alpha-1,4 man) -> 75 Galactomannan(n=4 repeat units mannose, alpha-1,4 man) + 50 Galactomannan(n=6 repeat units mannose, alpha-1,4 man)  (extracellular space)
   Genes: SEED_fig_6666666_304732_peg_553

6. Hydrolysis of glucomannan (GLCMAN4)
   3 H2O + Glucomannan (n=4 repeat units, glc beta-1,4 man) -> D-Glucose + 3 D-Mannose  (cytosol)
   Genes: SEED_fig_6666666_304732_peg_471 and SEED_fig_6666666_304732_peg_882

7. Hydrolysis of glucomannan (GLCMAN6)
   5 H2O + Glucomannan (n=6 repeat units, glc beta-1,4 man) -> 2 D-Glucose + 4 D-Mannose  (cytosol)
   Genes: SEED_fig_6666666_304732_peg_471 and SEED_fig_6666666_304732_peg_882

8. Hydrolysis of glucomannan (extracellular) (GLCMAN600a_e)
   149 H2O + Glucomannan (n=600 repeat units, glc beta-1,4 man) -> 150 Glucomannan (n=4 repeat units, glc beta-1,4 man)  (extracellular space)
   Genes: SEED_fig_6666666_304732_peg_553

9. Hydrolysis of glucomannan (extracellular) (GLCMAN600b_e)
   99 H2O + Glucomannan (n=600 repeat units, glc beta-1,4 man) -> 100 Glucomannan (n=6 repeat units, glc beta-1,4 man)  (extracellular space)
   Genes: SEED_fig_6666666_304732_peg_553

10. Hydrolysis of glucomannan (extracellular) (GLCMAN600c_e)
   124 H2O + Glucomannan (n=600 repeat units, glc beta-1,4 man) -> 75 Glucomannan (n=4 repeat units, glc beta-1,4 man) + 50 Glucomannan (n=6 repeat units, glc beta-1,4 man)  (extracellular space)
   Genes: SEED_fig_6666666_304732_peg_553

11. Mannase (MANA3)
   H2O + Mannotetraose -> D-Mannose + Mannotriose (beta-1,4)  (cytosol)
   Genes: SEED_fig_6666666_304732_peg_471

12. Mannase (MANA2)
   H2O + Mannotriose (beta-1,4) -> D-Mannose + Mannobiose (beta-1,4)  (cytosol)
   Genes: SEED_fig_6666666_304732_peg_471

13. Mannase (MANA1)
   H2O + Mannobiose (beta-1,4) -> 2 D-Mannose  (cytosol)
   Genes: SEED_fig_6666666_304732_peg_471